Propanoate metabolism in Abyssicoccus albus
Subsystem of 1817405.5 (emmamglass/ProbioticsAndWomensHealth), a genome-scale metabolic model of Abyssicoccus albus. It holds 6 reactions and 6 genes.
The model file names no subsystems; reactions are grouped by the subsystem or pathway that their identifiers have in BiGG, VMH, KEGG or MetaCyc, so a group may be only a fragment of its pathway.
Gene identifiers with a prefix, such as sbac:BVH56_04135, appear to be sequence matches in KEGG and can belong to other species.

- Glycerone-phosphate -> 2-Oxopropanal + Phosphate in the cytosol. Glycerone-Phosphate Phosphate-Lyase (Methylglyoxal-Forming) (EC 4.2.3.3), encoded by sbac:BVH56_04135.
- 2-Hydroxybutyrate + NAD <-> NADH + H+ + 2-Oxobutyrate in the cytosol. 2-Hydroxybutyrate:NAD+ oxidoreductase (EC 1.1.1.27), encoded by sbac:BVH56_01090.
- Propionate + ATP <-> ADP + Propionyl phosphate in the cytosol. ATP:propanoate phosphotransferase (EC 2.7.2.1, 2.7.2.15), encoded by sbac:BVH56_05925 or achr:C2U31_11105.
- Propionyl-CoA + Phosphate <-> Propionyl phosphate + CoA in the cytosol. PTAALT-RXN (EC 2.3.1.-, 2.3.1.222, 2.3.1.8), encoded by sbac:BVH56_01110.
- ATP + Propionate -> Propionyladenylate + PPi in the cytosol. ATP:propanoate adenyltransferase (EC 6.2.1.1, 6.2.1.17), encoded by sbac:BVH56_03035.
- CoA + Propionyladenylate <-> AMP + H+ + Propionyl-CoA in the cytosol. Propionyladenylate:Coa Propionyltransferase (EC 6.2.1.1, 6.2.1.17), encoded by sbac:BVH56_03035.